Biosynthesis of type II polyketide backbone in Streptomyces sp. SirexAA-E
Subsystem of Path2Models BMID000000141675, a genome-scale metabolic model of Streptomyces sp. SirexAA-E. It holds 6 reactions and 8 genes.
The model assigns no subsystems; reactions are grouped by the KEGG pathway of their KEGG reaction, so a group may be only a fragment of its pathway. Arrows are two-way because the pipeline did not curate directions.

- 8 CoA + 8 CO(2) + 3,5,7,9,11,13,15-Heptaoxo-hexadecanoyl-[acp] ⇌ 8 malonyl-CoA(5-) + holo-[acyl-carrier protein] in the intracellular. R09258 (EC 2.3.1.-), encoded by SACTE_5205 or SACTE_6348 or SACTE_5203 or SACTE_6347 or SACTE_5202 or SACTE_6346.
- 7 CoA + 7 CO(2) + 3,5,7,9,11,13,15-Heptaoxo-hexadecanoyl-[acp] ⇌ acetyl-CoA(4-) + 7 malonyl-CoA(5-) + holo-[acyl-carrier protein] in the intracellular. R06635 (EC 2.3.1.-), encoded by SACTE_5205 or SACTE_6348 or SACTE_5203 or SACTE_6347 or SACTE_5202 or SACTE_6346.
- 7 CoA + 7 CO(2) + 3,5,7,9,11,13,15-Heptaoxo-octadecanoyl-[acp] ⇌ butanoyl-CoA + 7 malonyl-CoA(5-) + holo-[acyl-carrier protein] in the intracellular. R06637 (EC 2.3.1.-), encoded by SACTE_5205 or SACTE_6348 or SACTE_5203 or SACTE_6347 or SACTE_5202 or SACTE_6346.
- 3,5,7,9,11,13,15-Heptaoxo-hexadecanoyl-[acp] ⇌ 7,9,12-Octaketide intermediate 1 in the intracellular. R09259, encoded by SACTE_5205 or SACTE_6348 or SACTE_5203 or SACTE_6347 or SACTE_5202 or SACTE_6346.
- H(+) + 7,9,12-Octaketide intermediate 1 + NADPH ⇌ 7,9,12-Octaketide intermediate 2 + NADP(+) in the intracellular. R09262 (EC 1.1.1.-), encoded by SACTE_6349.
- 7,9,12-Octaketide intermediate 2 ⇌ 7,9,12-Octaketide intermediate 3 + 2 H2O in the intracellular. R09265 (EC 4.2.1.-), encoded by SACTE_6350.